MG1655_limonene (neilswainston/subliminal), a genome-scale metabolic model of Escherichia coli str. K-12 substr. MG1655: subsystems with one or two reactions
The model file names no subsystems; reactions are grouped by the subsystem or pathway that their identifiers have in BiGG, VMH, KEGG or MetaCyc, so a group may be only a fragment of its pathway.

Alternate Carbon
1. Aconitate isomerase (spontaneous) (ACONIs), EC 5.3.3.7
   Trans-Aconitate <=> Cis-Aconitate  (cytosol)
   Genes: none (spontaneous)
2. Trans-aconitate methyltransferase (ACONMT), EC 2.1.1.144
   Trans-Aconitate + S-Adenosyl-L-methionine => E-3-carboxy-2-pentenedioate 6-methyl ester + S-Adenosyl-L-homocysteine  (cytosol)
   Genes: tam

Glycine, serine and threonine metabolism
1. Betaine-aldehyde dehydrogenase (BETALDHx), EC 1.2.1.8
   Betaine aldehyde + H2O + Nicotinamide adenine dinucleotide => Glycine betaine + 2 H+ + Nicotinamide adenine dinucleotide - reduced  (cytosol)
   Genes: betB

Alternate Carbon and Nitrogen source, Amines and Polyamines Metabolism
1. Betaine-aldehyde dehydrogenase (BETALDHy), EC 1.2.1.8
   Betaine aldehyde + H2O + Nicotinamide adenine dinucleotide phosphate => Glycine betaine + 2 H+ + Nicotinamide adenine dinucleotide phosphate - reduced  (cytosol)
   Genes: betB

ROS Detoxification
1. Catalase (CAT), EC 1.11.1.21, 1.11.1.6
   2 Hydrogen peroxide => 2 H2O + O2  (cytosol)
   Genes: katE or katG Closed in the default model.
2. Superoxide dismutase (SPODM), EC 1.15.1.1
   2 H+ + 2 Superoxide anion => Hydrogen peroxide + O2  (cytosol)
   Genes: sodA or sodB Closed in the default model.

Sulfite metabolism
1. Cyanide sulfurtransferase (CYANST), EC 2.8.1.1
   Hydrogen cyanide + Thiosulfate => H+ + Sulfite + Thiocyanate  (cytosol)
   Genes: glpE

Transport
1. DsbA protein reoxidation reaction (aerobic) (DSBAO1)
   Periplasmic protein disulfide isomerase I (reduced) [periplasm] + Ubiquinone-8 [cytosol] => Periplasmic protein disulfide isomerase I (oxidized) [periplasm] + Ubiquinol-8 [cytosol]
   Genes: dsbA and dsbB
2. DsbA protein reoxidation reaction (anaerobic) (DSBAO2)
   Periplasmic protein disulfide isomerase I (reduced) [periplasm] + Menaquinone 8 [cytosol] => Periplasmic protein disulfide isomerase I (oxidized) [periplasm] + Menaquinol 8 [cytosol]
   Genes: dsbA and dsbB

Butanoate metabolism
1. HCO3 equilibration reaction (HCO3E), EC 4.2.1.1
   CO2 + H2O <=> H+ + Bicarbonate  (cytosol)
   Genes: can or cynT

Respiration
1. Polyphosphate kinase (PPK2r)
   ATP + Diphosphate <=> ADP + Inorganic triphosphate  (cytosol)
   Genes: ppk
2. Polyphosphate kinase (PPKr)
   ATP + Phosphate <=> ADP + Diphosphate  (cytosol)
   Genes: ppk

Selenoamino acid metabolism
1. Selenophosphate synthase (SELNPS), EC 2.7.9.3
   ATP + H2O + Selenide => AMP + Phosphate + Selenophosphate  (cytosol)
   Genes: selD

Sulfur metabolism
1. Sulfite reductase (NADPH2) (SULRi)
   5 H+ + 3 Nicotinamide adenine dinucleotide phosphate - reduced + Sulfite => 3 H2O + Hydrogen sulfide + 3 Nicotinamide adenine dinucleotide phosphate  (cytosol)
   Genes: cysJ and cysI

Cofactor and Prosthetic Group Metabolism
1. Hydrogen peroxide reductase (thioredoxin) (THIORDXi), EC 1.11.1.15, 1.11.1.16
   Hydrogen peroxide + Reduced thioredoxin => 2 H2O + Oxidized thioredoxin  (cytosol)
   Genes: (trxA and bcp) or (trxC and bcp)

Glycine, serine, alanine, and threonine metabolism
1. L-allo-Threonine Aldolase (THRA2i)
   L-Allo-threonine => Acetaldehyde + Glycine  (cytosol)
   Genes: glyA or ltaE
2. Threonine aldolase (THRAi)
   L-Threonine => Acetaldehyde + Glycine  (cytosol)
   Genes: ltaE or glyA

Nucleotides and nucleic acids
1. Uricase (URIC), EC 1.7.3.3
   2 H2O + O2 + Urate => Allantoin + CO2 + Hydrogen peroxide  (cytosol)